A KEGG organism pathway
Organism: Brucella abortus BER (Prokaryotes > Bacteria > Alphaproteobacteria > Brucella)
The steps and any description are KEGG's general ones. This genome's genes are matched to them by orthology.

Reactions:
3-Hydroxyanthranilate => Cinnavalininate. 2 3-Hydroxyanthranilate + 4 Oxygen <=> Cinnavalininate + 2 Superoxide + 2 Hydrogen peroxide + 2 H+ (R02670, EC 1.11.1.6). Catalysed by catalase: katA (DK51_2291).
Indole-3-acetaldehyde => Indole-3-acetate. Indole-3-acetaldehyde + NAD+ + H2O <=> Indole-3-acetate + NADH + H+ (R02678, EC 1.2.1.3). Catalysed by aldehyde dehydrogenase (NAD+): DK51_2804, aldA (DK51_3129).
(Indol-3-yl)acetamide => Indole-3-acetate. (Indol-3-yl)acetamide + H2O <=> Indole-3-acetate + Ammonia (R03096, EC 3.5.1.4). Catalysed by amidase: DK51_2522, DK51_2739.
2-Oxoadipate => Glutaryl-CoA. 2-Oxoadipate + CoA + NAD+ <=> Glutaryl-CoA + CO2 + NADH + H+ (R01933, EC 1.2.1.-). Catalysed by dihydrolipoyl dehydrogenase: lpdA (DK51_1697), lpdA (DK51_2164), lpdA (DK51_342); 2-oxoglutarate dehydrogenase E2 component (dihydrolipoamide succinyltransferase): sucB (DK51_1693).
Glutaryl-CoA => Crotonoyl-CoA. Glutaryl-CoA + Electron-transferring flavoprotein <=> Crotonoyl-CoA + Reduced electron-transferring flavoprotein + CO2 (R02488, EC 1.3.8.6). Catalysed by glutaryl-CoA dehydrogenase: DK51_382.
Crotonoyl-CoA => (S)-3-Hydroxybutanoyl-CoA. (S)-3-Hydroxybutanoyl-CoA <=> Crotonoyl-CoA + H2O (R03026, EC 4.2.1.17). Catalysed by enoyl-CoA hydratase: DK51_1444, DK51_2410, DK51_2723; 3-hydroxyacyl-CoA dehydrogenase / enoyl-CoA hydratase / 3-hydroxybutyryl-CoA epimerase: DK51_3016.
(S)-3-Hydroxybutanoyl-CoA => Acetoacetyl-CoA. (S)-3-Hydroxybutanoyl-CoA + NAD+ <=> Acetoacetyl-CoA + NADH + H+ (R01975, EC 1.1.1.35). Catalysed by 3-hydroxyacyl-CoA dehydrogenase / enoyl-CoA hydratase / 3-hydroxybutyryl-CoA epimerase: DK51_3016.
Acetoacetyl-CoA => Acetyl-CoA. 2 Acetyl-CoA <=> CoA + Acetoacetyl-CoA (R00238, EC 2.3.1.9). Catalysed by acetyl-CoA C-acetyltransferase: phbA (DK51_1833), DK51_2236, DK51_3015.
5-Hydroxyindoleacetaldehyde => 5-Hydroxyindoleacetate. 5-Hydroxyindoleacetaldehyde + NAD+ + H2O <=> 5-Hydroxyindoleacetate + H+ + NADH (R04903, EC 1.2.1.3). Catalysed by aldehyde dehydrogenase (NAD+): DK51_2804, aldA.

Name of this pathway: Tryptophan metabolism - Brucella abortus BER
KEGG pathway babs00380
Class: Metabolism > Amino acid metabolism
